bin_38 (hariszaf/microbetag): PHAs Metabolism
Organism: an organism or community that the file does not name
72 reactions and 3 genes.
The model file names no subsystems; reactions are grouped by the subsystem or pathway that their identifiers have in BiGG, VMH, KEGG or MetaCyc, so a group may be only a fragment of its pathway.

reaction | equation | compartment | EC | gene rule | PMID
ACSPHAC40: R 3 Hydroxyacid Acyl CoA Synthetase  C40 | ATP + (R)-3-Hydroxybutanoate + Coenzyme A -> (R)-3-Hydroxybutyryl-CoA + AMP + Diphosphate | cytosol | - | bin_38_peg_2165 | -
HATBH: 3 Hydroxy 4 Acetylthiobutanoyl CoA Hydrolase | 3 Hydroxy 4 acetylthiobutanyl CoA + H2O -> 3 Hydroxy 4 acetylthiobutanoic acid + Coenzyme A + H+ | cytosol | - | bin_38_peg_889 | -
RHACOAR100: 3R  3 Hydroxyacyl CoANADP oxidoreductase | 3-Oxodecanoyl-CoA + H+ + Nicotinamide adenine dinucleotide phosphate - reduced <-> (R)-Hydroxydecanoyl-CoA + Nicotinamide adenine dinucleotide phosphate | cytosol | 1.1.1.36 | bin_38_peg_1295 | -
RHACOAE100: R hydroxy acyl CoA thioesterase  C100 | (R)-Hydroxydecanoyl-CoA + H2O -> 3 hydroxydecanoic acid + Coenzyme A + H+ | cytosol | - | bin_38_peg_889 | -
ACSPHAC100: R 3 Hydroxyacid Acyl CoA Synthetase  C100 | 3 hydroxydecanoic acid + ATP + Coenzyme A -> (R)-Hydroxydecanoyl-CoA + AMP + Diphosphate | cytosol | - | bin_38_peg_2165 | -
RHACOAR101: 3R  3 Hydroxyacyl CoANADP oxidoreductase | 3 oxo 4Z decenoyl CoA + H+ + Nicotinamide adenine dinucleotide phosphate - reduced <-> 3 Hydroxy 4Z decenoyl CoA + Nicotinamide adenine dinucleotide phosphate | cytosol | - | bin_38_peg_1295 | -
RECOAH26: 3 hydroxyacyl Coa dehydratase   R  3 hydroxy  4Z  decenyl CoA | 3 Hydroxy 4Z decenoyl CoA <-> 2 trans 4 cis decadienoyl CoA + H2O | cytosol | - | - | -
RHACOAEP101: R hydroxy phenyl acyl CoA thioesterase  C101 | 3 Hydroxy 4Z decenoyl CoA + H2O -> 3 Hydroxy 4Z decenic acid + Coenzyme A + H+ | cytosol | - | bin_38_peg_889 | -
ACSPHAC101: R 3 Hydroxyacid Acyl CoA Synthetase  C101 | 3 Hydroxy 4Z decenic acid + ATP + Coenzyme A -> 3 Hydroxy 4Z decenoyl CoA + AMP + Diphosphate | cytosol | - | bin_38_peg_2165 | -
RHACOAR120: R  Hydroxyacyl CoANADP oxidoreductase | 3-Oxododecanoyl-CoA + H+ + Nicotinamide adenine dinucleotide phosphate - reduced <-> (R)-3-Hydroxydodecanoyl-CoA + Nicotinamide adenine dinucleotide phosphate | cytosol | - | bin_38_peg_1295 | -
RHACOAE120: R hydroxy acyl CoA thioesterase  C120 | (R)-3-Hydroxydodecanoyl-CoA + H2O -> 3 Hydroxydodecanoic acid + Coenzyme A + H+ | cytosol | - | bin_38_peg_889 | -
ACSPHAC120: R 3 Hydroxyacid Acyl CoA Synthetase  C120 | 3 Hydroxydodecanoic acid + ATP + Coenzyme A -> (R)-3-Hydroxydodecanoyl-CoA + AMP + Diphosphate | cytosol | - | bin_38_peg_2165 | -
RHACOAR121d5: R  Hydroxyacyl CoANADP oxidoreductase | 3 oxo 5Z dodedecenyl CoA + H+ + Nicotinamide adenine dinucleotide phosphate - reduced <-> (R)-Hydroxydodecanoyl-5-en-CoA + Nicotinamide adenine dinucleotide phosphate | cytosol | - | bin_38_peg_1295 | -
RHACOAE121: R hydroxy acyl CoA thioesterase  C121 | (R)-Hydroxydodecanoyl-5-en-CoA + H2O -> 3 Hydroxydodecanoic 5 en acid + Coenzyme A + H+ | cytosol | - | bin_38_peg_889 | -
ACSPHAC121: R 3 Hydroxyacid Acyl CoA Synthetase  C121 | 3 Hydroxydodecanoic 5 en acid + ATP + Coenzyme A -> (R)-Hydroxydodecanoyl-5-en-CoA + AMP + Diphosphate | cytosol | - | bin_38_peg_2165 | -
RHACOAR121d6: R  Hydroxyacyl CoANADP oxidoreductase | 3 oxo 6Z dodedecenyl CoA + H+ + Nicotinamide adenine dinucleotide phosphate - reduced <-> 3 hydroxy 6Z dodedecenyl CoA + Nicotinamide adenine dinucleotide phosphate | cytosol | - | bin_38_peg_1295 | -
RHACOAE121d6: R hydroxy acyl CoA thioesterase  C121d6 | 3 hydroxy 6Z dodedecenyl CoA + H2O -> 3 Hydroxydodecanoic 6 en acid + Coenzyme A + H+ | cytosol | - | bin_38_peg_889 | -
ACSPHAC121d6: R 3 Hydroxyacid Acyl CoA Synthetase  C121d6 | 3 Hydroxydodecanoic 6 en acid + ATP + Coenzyme A -> 3 hydroxy 6Z dodedecenyl CoA + AMP + Diphosphate | cytosol | - | bin_38_peg_2165 | -
RHACOAR140: 3R  3 Hydroxyacyl CoANADP oxidoreductase | 3-Oxotetradecanoyl-CoA + H+ + Nicotinamide adenine dinucleotide phosphate - reduced <-> (R)-3-hydroxytetradecanoyl-coa + Nicotinamide adenine dinucleotide phosphate | cytosol | 1.1.1.36 | bin_38_peg_1295 | -
RHACOAE140: R hydroxy acyl CoA thioesterase  C140 | (R)-3-hydroxytetradecanoyl-coa + H2O -> 3 Hydroxytetradecanoic acid + Coenzyme A + H+ | cytosol | - | bin_38_peg_889 | -
ACSPHAC140: R 3 Hydroxyacid Acyl CoA Synthetase  C140 | 3 Hydroxytetradecanoic acid + ATP + Coenzyme A -> (R)-3-hydroxytetradecanoyl-coa + AMP + Diphosphate | cytosol | - | bin_38_peg_2165 | -
RHACOAR141d5: R  Hydroxyacyl CoANADP oxidoreductase | 3 oxo 5Z tetradecenyl CoA + H+ + Nicotinamide adenine dinucleotide phosphate - reduced <-> 3 hydroxy 5Z tetradecenyl CoA + Nicotinamide adenine dinucleotide phosphate | cytosol | - | bin_38_peg_1295 | -
RHACOAE141d5: R hydroxy acyl CoA thioesterase  C141 | 3 hydroxy 5Z tetradecenyl CoA + H2O -> 3 hydroxy 5Z tetradecenic acid + Coenzyme A + H+ | cytosol | - | bin_38_peg_889 | -
ACSPHAC141d5: R 3 Hydroxyacid Acyl CoA Synthetase  C141 | 3 hydroxy 5Z tetradecenic acid + ATP + Coenzyme A -> 3 hydroxy 5Z tetradecenyl CoA + AMP + Diphosphate | cytosol | - | bin_38_peg_2165 | -
RHACOAR141d7: R  Hydroxyacyl CoANADP oxidoreductase | 3 oxo 7Z tetradecenyl CoA + H+ + Nicotinamide adenine dinucleotide phosphate - reduced <-> (R)-3-hydroxy-cis-myristol-7-eoyl-CoA + Nicotinamide adenine dinucleotide phosphate | cytosol | - | bin_38_peg_1295 | -
RHACOAE141: R hydroxy acyl CoA thioesterase  C141 | (R)-3-hydroxy-cis-myristol-7-eoyl-CoA + H2O -> 3 hydroxy cis myristol 7 en + Coenzyme A + H+ | cytosol | - | bin_38_peg_889 | -
ACSPHAC141: R 3 Hydroxyacid Acyl CoA Synthetase  C141 | 3 hydroxy cis myristol 7 en + ATP + Coenzyme A -> (R)-3-hydroxy-cis-myristol-7-eoyl-CoA + AMP + Diphosphate | cytosol | - | bin_38_peg_2165 | -
RHACOAR142: R  Hydroxyacyl CoANADP oxidoreductase | 3 oxo 5Z 8Z tetradec dienyl CoA + H+ + Nicotinamide adenine dinucleotide phosphate - reduced <-> 3 hydroxy 5Z 8Z tetradecedienyl CoA + Nicotinamide adenine dinucleotide phosphate | cytosol | - | bin_38_peg_1295 | -
RHACOAE142: R hydroxy acyl CoA thioesterase  C142 | 3 hydroxy 5Z 8Z tetradecedienyl CoA + H2O -> 3 hydroxy 5Z 8Z tetradecedienic acid + Coenzyme A + H+ | cytosol | - | bin_38_peg_889 | -
ACSPHAC142: R 3 Hydroxyacid Acyl CoA Synthetase  C142 | 3 hydroxy 5Z 8Z tetradecedienic acid + ATP + Coenzyme A -> 3 hydroxy 5Z 8Z tetradecedienyl CoA + AMP + Diphosphate | cytosol | - | bin_38_peg_2165 | -
RHACOAR60: 3R  3 Hydroxyacyl CoANADP oxidoreductase | 3-Oxohexanoyl-CoA + H+ + Nicotinamide adenine dinucleotide phosphate - reduced <-> (R)-Hydroxyhexanoyl-CoA + Nicotinamide adenine dinucleotide phosphate | cytosol | 1.1.1.36 | bin_38_peg_1295 | -
RHACOAE60: R hydroxy acyl CoA thioesterase  C60 | (R)-Hydroxyhexanoyl-CoA + H2O -> 3 hydroxyhexanoic acid + Coenzyme A + H+ | cytosol | - | bin_38_peg_889 | -
ACSPHAC60: R 3 Hydroxyacid Acyl CoA Synthetase  C60 | 3 hydroxyhexanoic acid + ATP + Coenzyme A -> (R)-Hydroxyhexanoyl-CoA + AMP + Diphosphate | cytosol | - | bin_38_peg_2165 | -
RHACOAR70: 3R  3 Hydroxyacyl CoANADP oxidoreductase | 3 oxoheptanoyl CoA + H+ + Nicotinamide adenine dinucleotide phosphate - reduced <-> 3 Hydroxyheptanoyl CoA + Nicotinamide adenine dinucleotide phosphate | cytosol | - | bin_38_peg_1295 | -
RHACOAE70: R hydroxy acyl CoA thioesterase  C70 | 3 Hydroxyheptanoyl CoA + H2O -> 3 hydroxyheptanoic acid + Coenzyme A + H+ | cytosol | - | bin_38_peg_889 | -
ACSPHAC70: R 3 Hydroxyacid Acyl CoA Synthetase  C70 | 3 hydroxyheptanoic acid + ATP + Coenzyme A -> 3 Hydroxyheptanoyl CoA + AMP + Diphosphate | cytosol | - | bin_38_peg_2165 | -
RHACOAR80: 3R  3 Hydroxyacyl CoANADP oxidoreductase | 3-Oxooctanoyl-CoA + H+ + Nicotinamide adenine dinucleotide phosphate - reduced <-> (R)-Hydroxyoctanoyl-CoA + Nicotinamide adenine dinucleotide phosphate | cytosol | 1.1.1.36 | bin_38_peg_1295 | -
RHACOAE80: R hydroxy acyl CoA thioesterase  C80 | (R)-Hydroxyoctanoyl-CoA + H2O -> 3 hydroxyoctanoic acid + Coenzyme A + H+ | cytosol | - | bin_38_peg_889 | -
ACSPHAC80: R 3 Hydroxyacid Acyl CoA Synthetase  C80 | 3 hydroxyoctanoic acid + ATP + Coenzyme A -> (R)-Hydroxyoctanoyl-CoA + AMP + Diphosphate | cytosol | - | bin_38_peg_2165 | -
RHACOAR90: 3R  3 Hydroxyacyl CoANADP oxidoreductase | 3 Oxononanoyl CoA + H+ + Nicotinamide adenine dinucleotide phosphate - reduced <-> 3 Hydroxynonanoyl CoA + Nicotinamide adenine dinucleotide phosphate | cytosol | - | bin_38_peg_1295 | -
RHACOAE90: R hydroxy acyl CoA thioesterase  C90 | 3 Hydroxynonanoyl CoA + H2O -> 3 hydroxynonanoic acid + Coenzyme A + H+ | cytosol | - | bin_38_peg_889 | -
ACSPHAC90: R 3 Hydroxyacid Acyl CoA Synthetase  C90 | 3 hydroxynonanoic acid + ATP + Coenzyme A -> 3 Hydroxynonanoyl CoA + AMP + Diphosphate | cytosol | - | bin_38_peg_2165 | -
RHACOARP100: R  Hydroxyacyl CoANADP oxidoreductase | 3 Oxophenyldecanoyl CoA + H+ + Nicotinamide adenine dinucleotide phosphate - reduced <-> 3 Hydroxyphenyldecanoyl CoA + Nicotinamide adenine dinucleotide phosphate | cytosol | - | bin_38_peg_1295 | -
RHACOAEP100: R hydroxy phenyl acyl CoA thioesterase  Phenyl C100 | 3 Hydroxyphenyldecanoyl CoA + H2O -> 3 Hydroxy 10 phenyldecanoic acid + Coenzyme A + H+ | cytosol | - | bin_38_peg_889 | -
ACSPHACP100: R 3 Hydroxyacid Acyl CoA Synthetase  Phenyl C100 | 3 Hydroxy 10 phenyldecanoic acid + ATP + Coenzyme A -> 3 Hydroxyphenyldecanoyl CoA + AMP + Diphosphate | cytosol | - | bin_38_peg_2165 | -
RHACOARP40: R  Hydroxyacyl CoANADP oxidoreductase | 3 Oxophenylbutanoyl CoA + H+ + Nicotinamide adenine dinucleotide phosphate - reduced <-> 3 Hydroxyphenylbutanoyl CoA + Nicotinamide adenine dinucleotide phosphate | cytosol | - | bin_38_peg_1295 | -
RHACOAEP40: R hydroxy phenyl acyl CoA thioesterase  Phenyl C40 | 3 Hydroxyphenylbutanoyl CoA + H2O -> 3 Hydroxyphenylbutanoic acid + Coenzyme A + H+ | cytosol | - | bin_38_peg_889 | -
ACSPHACP40: R 3 Hydroxyacid Acyl CoA Synthetase  Phenyl C40 | 3 Hydroxyphenylbutanoic acid + ATP + Coenzyme A -> 3 Hydroxyphenylbutanoyl CoA + AMP + Diphosphate | cytosol | - | bin_38_peg_2165 | -
RHACOARP50: R  Hydroxyacyl CoANADP oxidoreductase | 3 Oxophenylpentanoyl CoA + H+ + Nicotinamide adenine dinucleotide phosphate - reduced <-> 3 Hydroxyphenylpentanoyl CoA + Nicotinamide adenine dinucleotide phosphate | cytosol | - | bin_38_peg_1295 | -
RHACOAEP50: R hydroxy phenyl acyl CoA thioesterase  Phenyl C50 | 3 Hydroxyphenylpentanoyl CoA + H2O -> 3 Hydroxy 5 phenylpentanoic acic + Coenzyme A + H+ | cytosol | - | bin_38_peg_889 | -
ACSPHACP50: R 3 Hydroxyacid Acyl CoA Synthetase  Phenyl C50 | 3 Hydroxy 5 phenylpentanoic acic + ATP + Coenzyme A -> 3 Hydroxyphenylpentanoyl CoA + AMP + Diphosphate | cytosol | - | bin_38_peg_2165 | -
RHACOARP60: R  Hydroxyacyl CoANADP oxidoreductase | 3 Oxophenylhexanoyl CoA + H+ + Nicotinamide adenine dinucleotide phosphate - reduced <-> 3 Hydroxyphenylhexanoyl CoA + Nicotinamide adenine dinucleotide phosphate | cytosol | - | bin_38_peg_1295 | -
RHACOAEP60: R hydroxy phenyl acyl CoA thioesterase  Phenyl C60 | 3 Hydroxyphenylhexanoyl CoA + H2O -> 3 Hydroxy 6 phenylhexanoic acid + Coenzyme A + H+ | cytosol | - | bin_38_peg_889 | -
ACSPHACP60: R 3 Hydroxyacid Acyl CoA Synthetase  Phenyl C60 | 3 Hydroxy 6 phenylhexanoic acid + ATP + Coenzyme A -> 3 Hydroxyphenylhexanoyl CoA + AMP + Diphosphate | cytosol | - | bin_38_peg_2165 | -
RHACOARP70: R  Hydroxyacyl CoANADP oxidoreductase | 3 Oxophenylheptanoyl CoA + H+ + Nicotinamide adenine dinucleotide phosphate - reduced <-> 3 Hydroxyphenylheptanoyl CoA + Nicotinamide adenine dinucleotide phosphate | cytosol | - | bin_38_peg_1295 | -
RHACOAEP70: R hydroxy phenyl acyl CoA thioesterase  Phenyl C70 | 3 Hydroxyphenylheptanoyl CoA + H2O -> 3 Hydroxy 7 phenylheptanoic acid + Coenzyme A + H+ | cytosol | - | bin_38_peg_889 | -
ACSPHACP70: R 3 Hydroxyacid Acyl CoA Synthetase  Phenyl C70 | 3 Hydroxy 7 phenylheptanoic acid + ATP + Coenzyme A -> 3 Hydroxyphenylheptanoyl CoA + AMP + Diphosphate | cytosol | - | bin_38_peg_2165 | -
RHACOARP80: R  Hydroxyacyl CoANADP oxidoreductase | 3 Oxophenyloctanoyl CoA + H+ + Nicotinamide adenine dinucleotide phosphate - reduced <-> 3 Hydroxyphenyloctanoyl CoA + Nicotinamide adenine dinucleotide phosphate | cytosol | - | bin_38_peg_1295 | -
RHACOAEP80: R hydroxy phenyl acyl CoA thioesterase  Phenyl C80 | 3 Hydroxyphenyloctanoyl CoA + H2O -> 3 Hydroxy 8 phenyloctanoic acid + Coenzyme A + H+ | cytosol | - | bin_38_peg_889 | -
ACSPHACP80: R 3 Hydroxyacid Acyl CoA Synthetase  Phenyl C80 | 3 Hydroxy 8 phenyloctanoic acid + ATP + Coenzyme A -> 3 Hydroxyphenyloctanoyl CoA + AMP + Diphosphate | cytosol | - | bin_38_peg_2165 | -
RHACOARP90: R  Hydroxyacyl CoANADP oxidoreductase | 3 Oxophenylnonanoyl CoA + H+ + Nicotinamide adenine dinucleotide phosphate - reduced <-> 3 Hydroxyphenylnonanoyl CoA + Nicotinamide adenine dinucleotide phosphate | cytosol | - | bin_38_peg_1295 | -
RHACOAEP90: R hydroxy phenyl acyl CoA thioesterase  Phenyl C90 | 3 Hydroxyphenylnonanoyl CoA + H2O -> 3 Hydroxy 9 phenylnonanoic acid + Coenzyme A + H+ | cytosol | - | bin_38_peg_889 | -
ACSPHACP90: R 3 Hydroxyacid Acyl CoA Synthetase  Phenyl C90 | 3 Hydroxy 9 phenylnonanoic acid + ATP + Coenzyme A -> 3 Hydroxyphenylnonanoyl CoA + AMP + Diphosphate | cytosol | - | bin_38_peg_2165 | -
RHACOART60: R  Hydroxyacyl CoANADP oxidoreductase | 3 Oxo 6 acetylthiohexanoyl CoA + H+ + Nicotinamide adenine dinucleotide phosphate - reduced <-> 3 Hydroxy 6 acetylthiohexanoyl CoA + Nicotinamide adenine dinucleotide phosphate | cytosol | - | bin_38_peg_1295 | -
RHACOAET60: R hydroxy acetylthio acyl CoA thioesterase  Acetylthio C60 | 3 Hydroxy 6 acetylthiohexanoyl CoA + H2O -> 3 Hydroxy 6acetylthiohexanoic acid + Coenzyme A + H+ | cytosol | - | bin_38_peg_889 | -
ACSPHACT60: R 3 Hydroxyacid Acyl CoA Synthetase  Acetylthio C60 | 3 Hydroxy 6acetylthiohexanoic acid + ATP + Coenzyme A -> 3 Hydroxy 6 acetylthiohexanoyl CoA + AMP + Diphosphate | cytosol | - | bin_38_peg_2165 | -
ACSPHAC160: R 3 Hydroxyacid Acyl CoA Synthetase  C160 | 3 Hydroxyhexadecanoic acid + ATP + Coenzyme A -> 3 Hydroxyhexadecanoyl CoA + AMP + Diphosphate | cytosol | - | bin_38_peg_2165 | -
RHACOAE160: R hydroxy acyl CoA thioesterase  C160 | 3 Hydroxyhexadecanoyl CoA + H2O -> 3 Hydroxyhexadecanoic acid + Coenzyme A + H+ | cytosol | - | bin_38_peg_889 | -
ACSPHAC50: R 3 Hydroxyacid Acyl CoA Synthetase  C50 | 3 Hydroxypentanoic acid + ATP + Coenzyme A -> 3 Hydroxpypentoyl CoA + AMP + Diphosphate | cytosol | - | bin_38_peg_2165 | -
RHACOAE50: R hydroxy acyl CoA thioesterase  C50 | 3 Hydroxpypentoyl CoA + H2O -> 3 Hydroxypentanoic acid + Coenzyme A + H+ | cytosol | - | bin_38_peg_889 | -
ACSPHACT40: R 3 Hydroxyacid Acyl CoA Synthetase  Acetylthio C40 | 3 Hydroxy 4 acetylthiobutanoic acid + ATP + Coenzyme A -> 3 Hydroxy 4 acetylthiobutanyl CoA + AMP + Diphosphate | cytosol | - | bin_38_peg_2165 | -
RHACOAET40: R hydroxy acetylthio acyl CoA thioesterase  Acetylthio C40 | 3 Hydroxy 4 acetylthiobutanyl CoA + H2O -> 3 Hydroxy 4 acetylthiobutanoic acid + Coenzyme A + H+ | cytosol | - | bin_38_peg_889 | -